NP_bin_48_pep (JianfengLiu1/Biohydrogen_GEMs_iMeta): Purine and Pyrimidine Biosynthesis
Organism: an organism or community that the file does not name
15 reactions and 6 genes.
The model file names no subsystems; reactions are grouped by the subsystem or pathway that their identifiers have in BiGG, VMH, KEGG or MetaCyc, so a group may be only a fragment of its pathway.

1. IMP dehydrogenase, EC 1.1.1.205
   H2O + IMP + NAD+ → H+ + NADH + Xanthosine 5'-phosphate  (cytosol)
   Genes: NP_bin_48_GM000158

2. GMP synthase, EC 6.3.5.2
   ATP + Ammonium + Xanthosine 5'-phosphate → AMP + GMP + 2 H+ + Diphosphate  (cytosol)

3. YUMP synthetase
   Alpha-D-Ribose 5-phosphate + Uracil ⇌ H2O + Pseudouridine 5 phosphate  (cytosol)
   Genes: NP_bin_48_GM000353 or (NP_bin_48_GM000106 and NP_bin_48_GM000856) or (NP_bin_48_GM000213 and NP_bin_48_GM001154)

4. Adenylosuccinate synthase, EC 6.3.4.4
   IMP + L-Aspartate + GTP → N6-(1,2-Dicarboxyethyl)-AMP + GDP + 2 H+ + Phosphate  (cytosol)

5. Adenylsuccinate lyase, EC 4.3.2.2
   N6-(1,2-Dicarboxyethyl)-AMP ⇌ AMP + Fumarate  (cytosol)

6. Adenylosuccinate lyase, EC 4.3.2.2
   (S)-2-[5-Amino-1-(5-phospho-D-ribosyl)imidazole-4-carboxamido]succinate ⇌ 5-Amino-1-(5-Phospho-D-ribosyl)imidazole-4-carboxamide + Fumarate  (cytosol)

7. Fumarate dependent DHORD, EC 1.3.98.1
   (S)-Dihydroorotate + Fumarate → Orotate + Succinate  (cytosol)

8. Orotate phosphoribosyltransferase, EC 2.4.2.10
   Orotidine 5'-phosphate + Diphosphate ⇌ Orotate + 5-Phospho-alpha-D-ribose 1-diphosphate  (cytosol)

9. Phosphoribosylglycinamide synthase, EC 6.3.4.13
   5-Phospho-beta-D-ribosylamine + ATP + Glycine → ADP + N1-(5-Phospho-D-ribosyl)glycinamide + H+ + Phosphate  (cytosol)

10. Phosphoribosylglycinamide formyltransferase, EC 2.1.2.2
   10-Formyltetrahydrofolate + N1-(5-Phospho-D-ribosyl)glycinamide ⇌ N2-Formyl-N1-(5-phospho-D-ribosyl)glycinamide + H+ + 5,6,7,8-Tetrahydrofolate  (cytosol)

11. Phosphoribosylformylglycinamidine synthase, EC 6.3.5.3
   ATP + N2-Formyl-N1-(5-phospho-D-ribosyl)glycinamide + L-Glutamine + H2O → 2-(Formamido)-N1-(5-phospho-D-ribosyl)acetamidine + ADP + L-Glutamate + H+ + Phosphate  (cytosol)

12. Dihydroorotase, EC 3.5.2.3
   (S)-Dihydroorotate + H2O ⇌ N-Carbamoyl-L-aspartate + H+  (cytosol)

13. IMP cyclohydrolase, EC 2.1.2.3, 3.5.4.10
   H2O + IMP ⇌ 5-Formamido-1-(5-phospho-D-ribosyl)imidazole-4-carboxamide  (cytosol)

14. Orotidine-5'-phosphate decarboxylase, EC 4.1.1.23
   Orotidine 5'-phosphate + H+ → CO2 + UMP  (cytosol)

15. Phosphoribosylaminoimidazolesuccinocarboxamide synthase, EC 6.3.2.6
   5-amino-1-(5-phospho-D-ribosyl)imidazole-4-carboxylate + L-Aspartate + ATP → (S)-2-[5-Amino-1-(5-phospho-D-ribosyl)imidazole-4-carboxamido]succinate + ADP + H+ + Phosphate  (cytosol)

Genes: NP_bin_48_GM000158, NP_bin_48_GM000353, NP_bin_48_GM000106, NP_bin_48_GM000856, NP_bin_48_GM000213, NP_bin_48_GM001154